Glycolysis / Gluconeogenesis in Coxiella like endosymbiont CRt
Subsystem of EMBL GEMs Coxiella like endosymbiont CRt, a genome-scale metabolic model of Coxiella like endosymbiont CRt. It holds 11 reactions and 12 genes.
The model file names no subsystems; reactions are grouped by the subsystem or pathway that their identifiers have in BiGG, VMH, KEGG or MetaCyc, so a group may be only a fragment of its pathway.

1. Enolase, EC 4.2.1.11
   D-Glycerate 2-phosphate <=> H2O + Phosphoenolpyruvate  (cytosol)
   Genes: WP_048874884.1

2. Pyruvate kinase, EC 2.7.1.40
   ADP + H+ + Phosphoenolpyruvate => ATP + Pyruvate  (cytosol)
   Genes: WP_048875143.1 or WP_082160385.1

3. Pyruvate dehydrogenase, EC 2.3.1.12
   CoA + NAD+ + Pyruvate => Acetyl-CoA + CO2 + NADH  (cytosol)
   Genes: WP_048875478.1 and WP_048875479.1 and WP_048875811.1

4. Fructose-bisphosphate aldolase, EC 4.1.2.13
   D-Fructose 1,6-bisphosphate <=> Dihydroxyacetone phosphate + Glyceraldehyde 3-phosphate  (cytosol)
   Genes: WP_048874823.1

5. Triose-phosphate isomerase, EC 5.3.1.1
   Dihydroxyacetone phosphate <=> Glyceraldehyde 3-phosphate  (cytosol)
   Genes: WP_048874978.1

6. Glyceraldehyde-3-phosphate dehydrogenase, EC 1.2.1.59
   Glyceraldehyde 3-phosphate + NAD+ + Phosphate <=> 3-Phospho-D-glyceroyl phosphate + H+ + NADH  (cytosol)
   Genes: WP_048874822.1

7. Phosphoglycerate kinase, EC 2.7.2.3
   3-Phospho-D-glycerate + ATP <=> 3-Phospho-D-glyceroyl phosphate + ADP  (cytosol)
   Genes: WP_082160492.1

8. Fructose-bisphosphatase, EC 3.1.3.11
   D-Fructose 1,6-bisphosphate + H2O => D-Fructose 6-phosphate + Phosphate  (cytosol)

9. Glucose 6 phosphate isomerase, EC 5.3.1.9
   Beta D glucose 6 phosphate <=> D-Fructose 6-phosphate  (cytosol)

10. Glucose-6-phosphate isomerase, EC 5.3.1.9
   D-Glucose 6-phosphate <=> D-Fructose 6-phosphate  (cytosol)
   Genes: WP_048875370.1

11. Phosphoglycerate mutase, EC 5.4.2.12
   D-Glycerate 2-phosphate <=> 3-Phospho-D-glycerate  (cytosol)
   Genes: WP_048874941.1

Genes: WP_048874884.1, WP_048874823.1, WP_048874822.1, WP_048875478.1, WP_048875479.1, WP_048875811.1, WP_048875370.1, WP_082160492.1, WP_048874941.1, WP_048875143.1, WP_082160385.1, WP_048874978.1